Organism: Homo sapiens
Category: Metabolic

Description:
A triglyceride (TG, triacylglycerol, TAG, or triacylglyceride) is an ester derived from glycerol and three fatty acids. Triglycerides are the main constituents of body fat in humans and other animals, as well as vegetable fat. They are also present in the blood to enable the bidirectional transference of adipose fat and blood glucose from the liver, and are a major component of human skin oils. (Wikipedia) De novo biosynthesis of triglycerides is also known as the phosphatidic acid pathway, and it is mainly associated with the liver and adipose tissue. All membrane-localized enzymes are coloured dark green in the image. First, dihydroxyacetone phosphate (or glycerone phosphate) from glycolysis is used by the cytosolic enzyme glycerol-3-phosphate dehydrogenase [NAD(+)] to synthesize sn-glycerol 3-phosphate. Second, the mitochondrial outer membrane enzyme glycerol-3-phosphate acyltransferase esterifies an acyl-group to the sn-1 position of sn-glycerol 3-phosphate to form 1-acyl-sn-glycerol 3-phosphate (lysophosphatidic acid or LPA). The next three steps are localized to the endoplasmic reticulum membrane. The enzyme 1-acyl-sn-glycerol-3-phosphate acyltransferase converts LPA into phosphatidic acid (1,2-diacyl-sn-glycerol 3-phosphate) by esterifying an acyl-group to the sn-2 position of the glycerol backbone. Next, magnesium-dependent phosphatidate phosphatase catalyzes the conversion of phosphatidic acid into diacylglycerol. Last, the enzyme diacylglycerol O-acyltransferase synthesizes triacylglycerol from diacylglycerol and a fatty acyl-CoA.

Reactions:
1. NADH + Dihydroxyacetone phosphate + Hydrogen Ion => NAD + Glycerol 3-phosphate; catalyst: Glycerol-3-phosphate dehydrogenase [NAD(+)], cytoplasmic (GPD1)
2. Myristoleoyl-CoA + Glycerol 3-phosphate => Coenzyme A + LPA(14:1(9Z)/0:0); catalyst: Glycerol-3-phosphate acyltransferase 1, mitochondrial (GPAM)
3. Eicosanoyl-CoA + LPA(14:1(9Z)/0:0) => Coenzyme A + PA(14:1(9Z)/20:0); catalyst: 1-acyl-sn-glycerol-3-phosphate acyltransferase alpha (AGPAT1)
4. PA(14:1(9Z)/20:0) + Water => DG(14:1(9Z)/20:0/0:0) + Phosphate; catalyst: Phosphatidate phosphatase LPIN1 (LPIN1)
5. DG(14:1(9Z)/20:0/0:0) + Adrenoyl-CoA => Coenzyme A + TG(14:1(9Z)/20:0/22:4(7Z,10Z,13Z,16Z)); catalyst: Diacylglycerol O-acyltransferase 1 (DGAT1)

Linked pathways:
Glycolysis via Dihydroxyacetone phosphate

Proteins:
Glycerol-3-phosphate acyltransferase 1, mitochondrial (GPAM, Q9HCL2); Glycerol-3-phosphate dehydrogenase [NAD(+)], cytoplasmic (GPD1, P21695); 1-acyl-sn-glycerol-3-phosphate acyltransferase alpha (AGPAT1, Q99943); Diacylglycerol O-acyltransferase 1 (DGAT1, O75907); Phosphatidate phosphatase LPIN1 (LPIN1, Q14693)

Metabolites:
Adrenoyl-CoA; Coenzyme A; DG(14:1(9Z)/20:0/0:0); Dihydroxyacetone phosphate; Eicosanoyl-CoA; Glycerol 3-phosphate; Hydrogen Ion; LPA(14:1(9Z)/0:0); Myristoleoyl-CoA; NAD; NADH; PA(14:1(9Z)/20:0); Phosphate; TG(14:1(9Z)/20:0/22:4(7Z,10Z,13Z,16Z)); Water

References:
PMID 18238778, PMID 21873652, PMID 16214399, PMID 8944226, PMID 24549054, PMID 7772607, PMID 14702039, PMID 17974005

Pathway: De Novo Triacylglycerol Biosynthesis TG(14:1(9Z)/20:0/22:4(7Z,10Z,13Z,16Z)) (SMP0020731, PW021606)